Cysteine and methionine metabolism - Butyrate-producing bacterium SM4/1
KEGG pathway bprm00270
Organism: Butyrate-producing bacterium SM4/1 (Prokaryotes > Bacteria > Clostridia > unclassified Eubacteriales)
The steps and any description are KEGG's general ones. This genome's genes are matched to them by orthology.
Only part of this genome's gene assignments is listed here.
Class: Metabolism > Amino acid metabolism

Cysteine and methionine are sulfur-containing amino acids. Cysteine is synthesized from serine through different pathways in different organism groups. In bacteria and plants, cysteine is converted from serine (via acetylserine) by transfer of hydrogen sulfide. In animals, methionine-derived homocysteine is used as sulfur source and its condensation product with serine (cystathionine) is converted to cysteine. Cysteine is metabolized to pyruvate in multiple routes. Methionine is an essential amino acid, which animals cannot synthesize. In bacteria and plants, methionine is synthesized from aspartate. S-Adenosylmethionine (SAM), synthesized from methionine and ATP, is a methyl group donor in many important transfer reactions including DNA methylation for regulation of gene expression. SAM may also be used to regenerate methionine in the methionine salvage pathway.

## Methionine degradation (module M00035, partly present)
1) L-Methionine => S-Adenosyl-L-methionine. Orthophosphate + Diphosphate + S-Adenosyl-L-methionine <=> ATP + L-Methionine + H2O (R00177, EC 2.5.1.6). Catalysed by S-adenosylmethionine synthetase: CL3_07230.
2) S-Adenosyl-L-methionine => S-Adenosyl-L-homocysteine. S-Adenosyl-L-methionine + DNA cytosine <=> S-Adenosyl-L-homocysteine + 5-Methylcytosine in DNA (R04858, EC 2.1.1.37). Catalysed by DNA (cytosine-5)-methyltransferase 1: CL3_06960.
3) S-Adenosyl-L-homocysteine => L-Homocysteine. Reaction R00192.
4) L-Serine + L-Homocysteine => L-Cystathionine. Reaction R01290.

## Further reactions
- 5'-Methylthioadenosine => 5-Methylthio-D-ribose. 5'-Methylthioadenosine + H2O <=> Adenine + 5-Methylthio-D-ribose (R01401, EC 3.2.2.9). Catalysed by adenosylhomocysteine nucleosidase: CL3_03870.
- L-Homocysteine => L-Methionine. 5-Methyltetrahydrofolate + L-Homocysteine <=> Tetrahydrofolate + L-Methionine (R00946, EC 2.1.1.13). Catalysed by 5-methyltetrahydrofolate--homocysteine methyltransferase: CL3_34960.
- S-Adenosyl-L-homocysteine => S-Ribosyl-L-homocysteine. S-Adenosyl-L-homocysteine + H2O <=> S-Ribosyl-L-homocysteine + Adenine (R00194, EC 3.2.2.9). Catalysed by adenosylhomocysteine nucleosidase: CL3_03870.
- Mercaptopyruvate => 3-Mercaptolactate. 3-Mercaptolactate + NAD+ <=> Mercaptopyruvate + NADH + H+ (R03104, EC 1.1.1.27). Catalysed by L-lactate dehydrogenase: CL3_21400.
- L-Serine => Dehydroalanine. L-Serine <=> Dehydroalanine + H2O (R00590, EC 4.3.1.17). Catalysed by L-serine dehydratase: CL3_19440.
- 3-Phosphonooxypyruvate <=> 3-Phospho-D-glycerate. 3-Phospho-D-glycerate + NAD+ <=> 3-Phosphonooxypyruvate + NADH + H+ (R01513, EC 1.1.1.95). Catalysed by D-3-phosphoglycerate dehydrogenase / 2-oxoglutarate reductase: CL3_21310.
